Pathway: Carbapenem biosynthesis - Escherichia coli clone D i2
KEGG pathway eld00332
Organism: Escherichia coli clone D i2 (Prokaryotes > Bacteria > Enterobacteria > Escherichia)
Derived from the reference map by orthology, which does not show that the pathway is active here.
Class: Metabolism > Biosynthesis of other secondary metabolites

Carbapenems are broad-spectrum beta-lactam antibiotics, which are often considered as the antibiotics of last resort. A naturally occurring carbapenem, thienamycin, was first discovered in Streptomyces cattleya. This diagram shows how a simple carbapenem, carbapenem-3-carboxylate, is synthesized from malonyl-CoA and pyrroline-5-carboxylate. For structurally complex carbapenems, such as thienamycin, olivanic acid, epi-thienamycin and carbapenems of the OA-6129 group, uncertainty remains about the mechanism and timing for the inversion of the C-5 carbapenam bridgehead, the desaturation of the C-2/C-3 bond and the attachment of the C-2 and C-6 side chains.

Reactions
  L-Glutamate => L-Glutamyl 5-phosphate. ATP + L-Glutamate <=> ADP + L-Glutamyl 5-phosphate (R00239, EC 2.7.2.11). Catalysed by glutamate 5-kinase: proB (i02_0368).
  L-Glutamyl 5-phosphate => L-Glutamate 5-semialdehyde. L-Glutamate 5-semialdehyde + Orthophosphate + NADP+ <=> L-Glutamyl 5-phosphate + NADPH + H+ (R03313, EC 1.2.1.41). Catalysed by glutamate-5-semialdehyde dehydrogenase: proA (i02_0369).
